Carbon fixation pathways in prokaryotes - Flavobacterium psychrophilum JIP02/86
KEGG pathway fps00720
Organism: Flavobacterium psychrophilum JIP02/86 (Prokaryotes > Bacteria > Bacteroidota > Flavobacterium)
Genes are placed on KEGG's reference pathway by orthology. The organism may not use every step.
Class: Metabolism > Energy metabolism

[Reactions]
* Acetyl-CoA => Malonyl-CoA. ATP + Acetyl-CoA + HCO3- <=> ADP + Orthophosphate + Malonyl-CoA (R00742, EC 6.4.1.2). Catalysed by acetyl-CoA carboxylase, biotin carboxylase subunit: accC (FP2377); acetyl-CoA carboxylase carboxyl transferase subunit alpha: accA (FP0613); acetyl-CoA carboxylase carboxyl transferase subunit beta: accD (FP0322); acetyl-CoA carboxylase biotin carboxyl carrier protein: accB (FP2378).
* (S)-Methylmalonyl-CoA => (R)-Methylmalonyl-CoA. (R)-Methylmalonyl-CoA <=> (S)-Methylmalonyl-CoA (R02765, EC 5.1.99.1). Catalysed by methylmalonyl-CoA/ethylmalonyl-CoA epimerase: FP0237.
* (R)-Methylmalonyl-CoA <=> Succinyl-CoA (R00833, EC 5.4.99.2). Catalysed by methylmalonyl-CoA mutase: mutB (FP1123), mutA (FP1121).
* Succinate <=> Fumarate. Quinone + Succinate <=> Hydroquinone + Fumarate (R02164, EC 1.3.5.1). Catalysed by succinate dehydrogenase flavoprotein subunit: sdhA (FP0093); succinate dehydrogenase iron-sulfur subunit: sdhB (FP0095); succinate dehydrogenase cytochrome b subunit: sdhC (FP0092).
* Fumarate <=> (S)-Malate. (S)-Malate <=> Fumarate + H2O (R01082, EC 4.2.1.2). Catalysed by fumarate hydratase, class II: fumC (FP1606).
* Acetoacetyl-CoA => Acetyl-CoA. 2 Acetyl-CoA <=> CoA + Acetoacetyl-CoA (R00238, EC 2.3.1.9). Catalysed by acetyl-CoA C-acetyltransferase: FP0770, FP1586.
* Oxaloacetate => (S)-Malate. (S)-Malate + NAD+ <=> Oxaloacetate + NADH + H+ (R00342, EC 1.1.1.37). Catalysed by malate dehydrogenase: mdh (FP0528).
* Succinate => Succinyl-CoA. ATP + Succinate + CoA <=> ADP + Orthophosphate + Succinyl-CoA (R00405, EC 6.2.1.5). Catalysed by succinyl-CoA synthetase alpha subunit: sucD (FP0972); succinyl-CoA synthetase beta subunit: sucC (FP0908).
* 2-Oxoglutarate => Isocitrate. Isocitrate + NADP+ <=> 2-Oxoglutarate + CO2 + NADPH + H+ (R00267, EC 1.1.1.42). Catalysed by isocitrate dehydrogenase: icd (FP1872).
* Isocitrate => cis-Aconitate. Isocitrate <=> cis-Aconitate + H2O (R01900, EC 4.2.1.3). Catalysed by aconitate hydratase: acnA (FP1164).
* cis-Aconitate => Citrate. Citrate <=> cis-Aconitate + H2O (R01325, EC 4.2.1.3). Catalysed by aconitate hydratase: acnA.
* 10-Formyltetrahydrofolate => 5,10-Methenyltetrahydrofolate. 5,10-Methenyltetrahydrofolate + H2O <=> 10-Formyltetrahydrofolate + H+ (R01655, EC 3.5.4.9). Catalysed by methylenetetrahydrofolate dehydrogenase (NADP+) / methenyltetrahydrofolate cyclohydrolase: folD (FP1475).
* 5,10-Methenyltetrahydrofolate => 5,10-Methylenetetrahydrofolate. 5,10-Methylenetetrahydrofolate + NADP+ <=> 5,10-Methenyltetrahydrofolate + NADPH (R01220, EC 1.5.1.5). Catalysed by methylenetetrahydrofolate dehydrogenase (NADP+) / methenyltetrahydrofolate cyclohydrolase: folD.
* Acetate => Acetyl-CoA. ATP + Acetate + CoA <=> AMP + Diphosphate + Acetyl-CoA (R00235, EC 6.2.1.1). Catalysed by acetyl-CoA synthetase: acsA (FP0942).
